One subsystem of bin_41 (msysbio/microbetag), a genome-scale metabolic model of an organism or community that the file does not name: 7 reactions and 6 genes.
The model file names no subsystems; reactions are grouped by the subsystem or pathway that their identifiers have in BiGG, VMH, KEGG or MetaCyc, so a group may be only a fragment of its pathway.

1. D-glycero-beta-D-manno-heptose-7-phosphate aldose-ketose-isomerase, EC 5.3.1.28
   Sedoheptulose7-phosphate <=> D-Glycero-D-manno-heptose7-phosphate  (cytosol)
   Genes: bin_41.peg.5401

2. ATP:D-glycero-beta-D-manno-heptose 7-phosphate 1-phosphotransferase, EC 2.7.1.167
   D-Glycero-D-manno-heptose7-phosphate + ATP => D-Glycero-D-manno-heptose1-7-bisphosphate + ADP + H+  (cytosol)
   Genes: bin_41.peg.3354 or bin_41.peg.3355 or bin_41.peg.3354 or bin_41.peg.3355

3. D-glycero-beta-D-manno-heptose 1,7-bisphosphate 7-phosphohydrolase, EC 3.1.3.82
   H2O + D-Glycero-D-manno-heptose1-7-bisphosphate => D-Glycero-D-manno-heptose1-phosphate + Phosphate  (cytosol)
   Genes: bin_41.peg.5276

4. ATP:D-glycero-beta-D-manno-heptose 1-phosphate adenylyltransferase, EC 2.7.7.70
   ATP + D-Glycero-D-manno-heptose1-phosphate => ADP-D-glycero-D-manno-heptose + PPi  (cytosol)
   Genes: bin_41.peg.3354 or bin_41.peg.3355 or bin_41.peg.3354 or bin_41.peg.3355

5. (R)-3-Hydroxytetradecanoly-[acyl-carrier-protein]:UDP-N-acetyl-glucosamine 3-O-(3-hydroxytetradecanoyl)transferase, EC 2.3.1.129
   UDP-N-acetylglucosamine + H+ + HMA => UDP-3-O-(beta-hydroxymyristoyl)-N-acetylglucosamine + ACP  (cytosol)
   Genes: bin_41.peg.4198

6. D-glycero-alpha-D-manno-heptose 7-phosphate aldose-ketose-isomerase, EC 5.3.1.28
   Sedoheptulose7-phosphate <=> (5R)-5-[(1R)-1-hydroxy-2-(phosphonatooxy)ethyl]-alpha-D-lyxopyranose  (cytosol)
   Genes: bin_41.peg.5401

7. ATP:D-glycero-alpha-D-manno-heptose 7-phosphate 1-phosphotransferase, EC 2.7.1.168
   ATP + (5R)-5-[(1R)-1-hydroxy-2-(phosphonatooxy)ethyl]-alpha-D-lyxopyranose => (5R)-5-[(1R)-1-hydroxy-2-(phosphonatooxy)ethyl]-1-O-phosphonato-alpha-D-lyxopyranose + ADP + H+  (cytosol)
   Genes: bin_41.peg.5274

Genes: bin_41.peg.3354, bin_41.peg.3355, bin_41.peg.5276, bin_41.peg.5401, bin_41.peg.4198, bin_41.peg.5274

Subsystem: Lipopolysaccharide biosynthesis